Path2Models BMID000000141604: Chloroalkane and chloroalkene degradation
Organism: Salinispora tropica (strain ATCC BAA-916 / DSM 44818 / CNB-440)
11 reactions and 10 genes.
The model assigns no subsystems; reactions are grouped by the KEGG pathway of their KEGG reaction, so a group may be only a fragment of its pathway. Arrows are two-way because the pipeline did not curate directions.

1. trans-1,3-Dichloropropene chlorohydrolase (MNXR16045_i), EC 3.8.1.5
   H2O + (E)-1,3-dichloropropene <=> H(+) + Cl(-) + 3-chloroprop-2-en-1-ol  (intracellular)
   Genes: STROP_RS14895

2. trans-3-Chloro-2-propene-1-ol:NAD+ oxidoreductase (MNXR15972_i), EC 1.1.1.1
   H(+) + NADH(2-) + trans-3-Chloroallyl aldehyde <=> 3-chloroprop-2-en-1-ol + NAD(+)  (intracellular)
   Genes: STROP_RS05870 or STROP_RS13085 or STROP_RS26035

3. cis-3-chloro-2-propene-1-ol:NAD+ oxidoreductase (MNXR15973_i), EC 1.1.1.1
   H(+) + NADH(2-) + cis-3-Chloroallyl aldehyde <=> cis-3-chloroprop-2-en-1-ol + NAD(+)  (intracellular)
   Genes: STROP_RS05870 or STROP_RS13085 or STROP_RS26035

4. cis-1,3-Dichloropropene chlorohydrolase (MNXR16046_i), EC 3.8.1.5
   H2O + (Z)-1,3-dichloropropene <=> H(+) + Cl(-) + cis-3-chloroprop-2-en-1-ol  (intracellular)
   Genes: STROP_RS14895

5. 1,2-Dichloroethane halidohydrolase (MNXR9958_i), EC 3.8.1.5
   H2O + 1,2-dichloroethane <=> H(+) + 2-chloroethanol + Cl(-)  (intracellular)
   Genes: STROP_RS14895 or MetaCyc_GI49_3008_MONOMER

6. toluene dioxygenase (MNXR61047_i), EC 1.14.12.11
   4 H(+) + 3 Cl(-) + glyoxylate + NAD(+) <=> H(+) + NADH(2-) + trichloroethene + H2O + dioxygen  (intracellular)
   Genes: STROP_RS11110 or STROP_RS15425

7. toluene dioxygenase (MNXR61048_i), EC 1.14.12.11
   5 H(+) + 2 formate + 3 Cl(-) + NAD(+) <=> H(+) + NADH(2-) + trichloroethene + 2 H2O + dioxygen  (intracellular)
   Genes: STROP_RS11110 or STROP_RS15425

8. Chloroacetaldehyde:NAD+ oxidoreductase (MNXR16009_i), EC 1.2.1.-, 1.2.1.3
   2 H(+) + NADH(2-) + chloroacetate <=> chloroacetaldehyde + H2O + NAD(+)  (intracellular)
   Genes: STROP_RS00395 or STROP_RS04190 or exaC

9. Chloroacetic acid halidohydrolase (MNXR9912_i), EC 3.8.1.10, 3.8.1.2, 3.8.1.3, 3.8.1.9
   H(+) + glycolate + Cl(-) <=> chloroacetate + H2O  (intracellular)

10. R05237 (MNXR15975_i), EC 1.2.1.3
   H2O + trans-3-Chloroallyl aldehyde <=> 2 H(+) + 3-chloroacrylate  (intracellular)
   Genes: STROP_RS00395 or STROP_RS04190 or exaC

11. R05238 (MNXR59811_i), EC 1.2.1.3
   H2O + cis-3-Chloroallyl aldehyde <=> 2 H(+) + cis-3-Chloroacrylic acid  (intracellular)
   Genes: STROP_RS00395 or STROP_RS04190 or exaC